Taurine and hypotaurine metabolism in Yarrowia lipolytica
Subsystem of v4.1.2 (JBiaggi/GECKO), a genome-scale metabolic model of Yarrowia lipolytica. It holds 3 reactions and 3 genes.

reaction | equation | compartment | EC | gene rule | PMID
y000457: g-glutamyltransferase | 1.6162 prot_Q6CC93 + glutathione + L-alanine => L-cysteinylglycine + L-gamma-glutamyl-L-alanine | cytoplasm | 2.3.2.2, 3.4.19.13 | YALI0C11363g | -
y000469: glutamate decarboxylase | 0.286032 prot_Q6C2F2 + H+ + L-glutamate => CO2 + gamma-aminobutyrate | cytoplasm | 4.1.1.15 | YALI0F08415g | 11031268
y000470: glutamate dehydrogenase (NAD) | 0.238777 prot_Q6C6H1 + H2O + L-glutamate + NAD => 2-oxoglutarate + ammonium + H+ + NADH | cytoplasm | 1.4.1.2 | YALI0E09603g | 14554197